One subsystem of AGORA2 Streptococcus mutans A9, a genome-scale metabolic model of Streptococcus mutans A9, version 2.01: 7 reactions and 7 genes.

- ATP + myo-inositol 1,3,4,6-tetrakisphosphate(8-) => ADP + proton + myo-inositol 1,3,4,5,6-pentakisphosphate(10-) in the cytosol. ATP:1D-Myo-Inositol-1, 3, 4, 6-Tetrakisphosphate 5-Phosphotransferase (EC 2.7.1.140), encoded by SMU54_RS00230 or lacC [WP_002273847.1] or SMU54_RS00060. Rhea 12720; KEGG R03478.
- Water + myo-inositol hexakisphosphate(12-) <=> myo-inositol 1,3,4,5,6-pentakisphosphate(10-) + hydrogenphosphate in the cytosol. myo-Inositol-hexakisphosphate 6-phosphohydrolase, encoded by SMU54_RS02385.
- 1D-myo-inositol 1-phosphate(2-) <=> D-Glucose 6-phosphate in the cytosol. Myo-inositol-1-phosphate isomerase (EC 5.5.1.4), encoded by SMU54_RS00890. MetaNetX MNXR69445.
- Water + 1D-myo-inositol 1-phosphate(2-) => myo-inositol + hydrogenphosphate in the cytosol. Myo-Inositol 1-Phosphatase (EC 3.1.3.25), encoded by SMU54_RS05785. Rhea 27673; KEGG R01185; MetaNetX MNXR101570.
- Water + 1D-myo-inositol 3-phosphate(2-) => myo-inositol + hydrogenphosphate in the cytosol. Myo-Inositol 3-Phosphatase (EC 3.1.3.25), encoded by SMU54_RS05785. Rhea 30742; KEGG R01187; MetaNetX MNXR101574.
- Water + 1D-myo-inositol 4-phosphate(2-) => myo-inositol + hydrogenphosphate in the cytosol. Myo-Inositol 4-Phosphatase (EC 3.1.3.25), encoded by SMU54_RS05785. Rhea 30738; KEGG R01186; MetaNetX MNXR101579.
- ATP + 1-phosphatidyl-1D-myo-inositol 4-phosphate(3-) <=> ADP + proton + phosphatidylinositol 4,5-bisphosphate in the cytosol. ATP:1-phosphatidyl-1D-myo-inositol-4-phosphate 5-phosphotransferase, encoded by I6L88_RS05300 [WP_002264792.1].

Subsystem: Inositol phosphate metabolism